AGORA2 Escherichia coli DEC13A: Exchange/demand reaction
Organism: Escherichia coli DEC13A
579 reactions and 113 genes.

- ATP + H2O => ADP + H+ + phosphate in the cytosol. Demand for ATP, Cytosolic, no gene assigned.
- => DNA replication in the cytosol. DNA replication, encoded by (WP_001281242.1 or BE02_RS10235) and BE02_RS19660 and BE02_RS02325 and (WP_001437686.1 or BE02_RS14420) and BE02_RS18395 and (WP_000918849.1 or BE02_RS06010 or WP_000833629.1) and (BE02_RS02895 or WP_000072067.1) and unknown genes and BE02_RS06190 and BE02_RS09440 and unknown gene and (BE02_RS02880 or WP_000059111.1) and unknown gene and BE02_RS02885 and BE02_RS15485 and unknown gene and (WP_000126662.1 or BE02_RS00805) and BE02_RS01530 and unknown genes and BE02_RS17675 and BE02_RS06225.
- => Protein biosynthesis in the cytosol. Protein biosynthesis, encoded by BE02_RS05400 and BE02_RS04805 and BE02_RS08955 and BE02_RS04865 and BE02_RS04765 and BE02_RS19735 and BE02_RS12090 and BE02_RS04755 and BE02_RS04835 and BE02_RS08325 and BE02_RS04780 and BE02_RS04750 and (BE02_RS04910 or WP_000004432.1) and BE02_RS12860 and BE02_RS04815 and BE02_RS04515 and BE02_RS01245 and BE02_RS05395 and BE02_RS15535 and BE02_RS17665 and BE02_RS04830 and BE02_RS03225 and BE02_RS04770 and BE02_RS04825 and BE02_RS19640 and BE02_RS03620 and (BE02_RS04855 or BE02_RS19240) and BE02_RS0123375 and BE02_RS04820 and BE02_RS00010 and BE02_RS04760 and BE02_RS04715 and BE02_RS08310 and BE02_RS21125 and BE02_RS09485 and BE02_RS16465 and BE02_RS04880 and BE02_RS04800 and unknown gene and BE02_RS12875 and BE02_RS00015 and BE02_RS04840 and BE02_RS13465 and BE02_RS04870 and BE02_RS04790 and BE02_RS01250 and unknown gene and BE02_RS04720 and unknown gene and BE02_RS04845 and (BE02_RS01525 or BE02_RS19235) and BE02_RS12870 and BE02_RS18140 and BE02_RS05195 and BE02_RS10810 and BE02_RS03615 and BE02_RS06015 and BE02_RS12855 and BE02_RS08020 and BE02_RS00020 and BE02_RS03220 and BE02_RS01255 and BE02_RS04785 and BE02_RS0121710 and unknown gene and BE02_RS20440 and BE02_RS12040 and BE02_RS04795 and BE02_RS05495 and BE02_RS04860 and BE02_RS04775 and BE02_RS04810 and (BE02_RS07080 or BE02_RS00480) and BE02_RS12865 and BE02_RS16280 and BE02_RS02875 and BE02_RS05200.
- => RNA transcription in the cytosol. RNA transcription, encoded by BE02_RS01235 and (WP_001031057.1 or BE02_RS05475) and unknown gene and BE02_RS01240 and unknown gene and BE02_RS04875 and BE02_RS08320 and (BE02_RS06005 or WP_000437371.1) and unknown gene and BE02_RS06060 and BE02_RS09785 and BE02_RS08700 and (BE02_RS02870 or WP_000239730.1).
Boundary reactions, cytosol, leaves the system: 4-Hydroxy-benzyl alcohol; 5-deoxyribose; 5-Methylthio-D-ribose; S-Adenosyl-4-methylthio-2-oxobutanoate; glycolaldehyde; Hydroquinone; Sodium; Biotin; 5-Deoxyadenosine; glycine betaine; KDO(2)-lipid IV(A) with laurate; [ThiS protein].
Boundary reactions, cytosol, both ways: 4,5-dihydroxy-2,3-pentanedione; Produced biomass; 5,6-Dimethylbenzimidazole; Sulfur; Thiocarboxy-[ThiS protein].
Boundary reactions, extracellular space, both ways: 1,5-Diaminopentane; 1-hydroxy S-ibuprofen; 1-hydroxy S-ibuprofen-glucuronide; 1-OH-midazolam-glucuronide; 1-OH-midazolam; 2-Dehydro-3-deoxy-D-gluconate; 2-Demethylmenaquinone 8; 2-hydroxy-atorvastatin-acid / ortho-hydroxy-atorvastatin acid; 2-hydroxy-atorvastatin-acyl-glucuronide; 2-hydroxy-atorvastatin-lactone / ortho-hydroxy-atorvastatin lactone; 2-hydroxy-atorvastatin-lactone-glucuronide; 2-hydroxy-S-ibuprofen; 2-hydroxy S-ibuprofen-glucuronide; 2-Oxobutanoate; 2-Hydroxycarbamazepine; 2-Hydroxy Carbamazepine Glucuronide; 2-Hydroxymetronidazole; 2-Hydroxymetronidazole Glucuronide; (3,4-dihydroxyphenyl)acetate; L-dopa; 3-hydroxy S-ibuprofen; 3-hydroxy S-ibuprofen-glucuronide; 3-Hydroxyphenylacetate; 3-methoxy-acetaminophen; 3-Hydroxycarbamazepine; 3-Hydroxy Carbamazepine Glucuronide; 3-Hydroxydesloratadine; 3-Hydroxydesloratadine Glucuronide; 3-Hydroxy N-Desethylamiodarone (3-Hydroxy_MDEA) (M8); 3-Hydroxy N-Desethylamiodarone Glucuronide (3-Hydroxy_MDEA_Glc) (M15); 3-Hydroxymorphinan; 3-Hydroxymorphinan O-Glucuronide; 4-Aminobutanoate; 4-Aminobenzoate; 4-Dehydroxytempol; 4-Dehydroxytempol 1-O-Glucuronide; 4-OH-midazolam-glucuronide; 4-Hydroxydiclofenac; 4-Hydroxydiclofenac Glucuronide; 4-Hydroxybenzyl Ketoprofen; 4-Hydroxybenzyl Ketoprofen Glucuronide; 4-Hydroxy Levamisole (M1); 4-Hydroxy Levamisole Glucuronide; 4-Hydroxymethamphetamine; 4-Hydroxymethamphetamine Glucuronide; 4-Hydroxypropanolol; 4-Hydroxypropranolol Glucuronide; 4-Hydroxytriazolam; 4-Hydroxy Triazolam Glucuronide; 4-Hydroxyvoriconazole; 4-Hydroxyvoriconazole Glucuronide; 4-OH-midazolam; 5-Fluorouracil; 5-Methyltetrahydrofolate; 5-Hydroxy-Sulfapyridine; 5-Hydroxy-Sulfapyridine-O-Glucuronide; 5-hydroxy-fluvastatin; 5-hydroxy-fluvastatin-glucuronide; 6-beta-OH-gliclazide; 6-beta-OH-gliclazide-glucuronide; 6-hydroxy-fluvastatin; 6-hydroxy-fluvastatin-glucuronide; 7-Aminoclonazepam; 7-beta-OH-gliclazide; 7-beta-OH-gliclazide-glucuronide; 7-Dehydrochenodeoxycholate; 3alpha,12alpha-Dihydroxy-7-oxo-5beta-cholanate; 7-hydroxy-Efavirenz; 7-hydroxy-Efavirenz Glucuronide; 8,14-Dihydroxyefavirenz; 8,14-Dihydroxyefavirenz Glucuronide; 8-hydroxy-Efavirenz; 8-hydroxy-Efavirenz Glucuronide; chenodeoxycholate; L-cysteate(1-); N-Hydroxylated Phenacetin; N-Hydroxylated Phenacetin Glucuronide; R-6-Hydroxywarfarin; R-6-Hydroxywarfarin Glucuronate; R-7-Hydroxywarfarin; R-7-Hydroxy Warfarin Glucuronate; R-8-Hydroxywarfarin; R-8-Hydroxywarfarin Glucuronate; S-4-Hydroxywarfarin; S-4-Hydroxywarfarin Glucuronate; S-6-Hydroxywarfarin; S-6-Hydroxywarfarin Glucuronate; Acetate; Acetyl 4-Aminobenzoylglycine; Acetyl 4-Aminobenzoylglycine Glucuronide; Acetoacetate; Acetaldehyde; N-acetyl-D-glucosamine; acetaminophen/ paracetamol; Acetaminophen Glucuronide; Acetaminophen glucuronide; Adenosine; Adenosylcobalamin; 2-Oxoglutarate; D-alanine; L-alanine; L-alanyl-L-aspartate; L-alanyl-L-glutamine; L-alanyl-L-glutamate; L-alanylglycine; L-alanyl-L-histidine; L-alanyl-L-leucine; L-alanyl-L-threonine; Allantoin; 4-Hydroxyalprazolam; 4-Hydroxyalprazolam Glucuronide; Alpha-Hydroxyalprazolam; Alpha-Hydroxyalprazolam Glucuronide; Desmethylalfentanil (AM14); Desmethylalfentanil Glucuronide (AM14 Glucuronide); AM1c (cyclosporine); AM1c-glucuronide (cyclosporine); N-(4-Hydroxyphenyl)Propanamide (AM5); N-(4-Hydroxyphenyl)Propanamide Glucuronide (AM5 Glucuronide); Desmethylnoralfentanil (AM6); Desmethylnoralfentanil Glucuronide (AM6 Glucuronide); Amiodarone; Carboxylamiodarone (M12); Carboxylamiodarone Glucuronide (M19); Amiodarone Glucuronide (M16); 4-Aminobenzoylglycine; 4-Aminobenzoylglycine Glucuronide; Oxidation Product Of M3 M6; Amantadine M6 Glucuronide; 7-Amino Nitrozepam; L-arabinose; Arbutin; L-arginine; L-asparagine; arsenite; arsenate; L-aspartate; atorvastatin-acid; atorvastatin-acyl-glucuronide / G2; atorvastatin-ether-glucuronide -G1; atorvastatin-lactone; atorvastatin-lactone-ether-glucuronide / G3; (Bis-(P-Hydroxyphenyl)-Pyridyl-2-Methane; Bis-(P-Hydroxy-Phenyl)-Pyridyl-2-Methane Glucuronide; BILR 355; BILR M10; BILR M12; BILR M14; BILR M15; BILR M16.
Boundary reactions, extracellular space, both ways: BILR M7; Bosentan; Bosentan Glucuronide; Biotin; Butyrate; butanesulfonate; benzoate; Benzoic Acid Glucuronide; Benzamide; calcium(2+); S-carboxy ibuprofen; S-carboxy ibuprofen glucuronide; Cob(I)alamin; Cob(II)alamin; Carbamazepine; Carbamazepine Glucuronide; Cadmium; CD6168; CD6168 Glucuronide; cellobiose; L-cysteinylglycine; Chloramphenicol; Chloramphenicol 3-Glucuronide; Choline; Cholate; Citrate; Chloride; Celecoxib; Carboxycelecoxib; Carboxycelecoxib Glucuronide; Celecoxib Glucuronide; Clopidogrel Carboxylic Acid; Clopidogrel Acyl-Beta-D-Glucuronide; Carbon dioxide; Co2+; L-Carnitine; cerivastatin-M1; cerivastatin-M23; cytosine; crotonobetaine; Cu2+; cerivastatin-M1-glucuronide; cerivastatin-M23-glucuronide; Cyanate; Cytidine; Clonazepam; Deaminated Amiodarone (M5); Deaminated Amiodarone Glucuronide (M14); 2-deoxyadenosine; Diclofenac; Diclofenac Acyl Glucuronide; deoxycholic acid; Deoxycytidine; Di-N-Desethylamiodarone (DDEA); Di-N-Desethylamiodarone Glucuronide Conjugate (DDEA_Glc); Desmethylastemizole; Desmethylastemozole Glucuronide; Gemcitabine; 2,2-Difluorodeoxyuridine; glycochenodeoxycholate; Deoxyguanosine; 5,6-Dihydro-5-fluorouracil; 2,3-dihydroxicinnamic acid; 3-(2,3-Dihydroxyphenyl)propanoate; Digoxin; Digoxin 16-Glucuronide; Deoxyinosine; Deleobuvir; Deleobuvir Glucuronide; Dimethylamine; Dimethyl sulfide; Dimethyl sulfoxide; 5-O-Desmethyl Donepezil; 6-O-Desmethyldonepezil; Donepezil Metabolite M11; Donepezil Metabolite M12; Donepezil Metabolite M13; Donepezil Metabolite M14; Donepezil Metabolite M9; Etravarine Dihydroxylated (M4, M5, M6); Etravarine Dihydroxylated Glucuronide; Dihydroxyvoriconazole; Dihydroxyvoriconazole Glucuronide; Dopamine; 2-deoxy-D-ribose; Deoxyuridine; Dextrorphan; Dextrorphan O-Glucuronide; Efavirenz; Efavirenz Glucuronide; Eltrombopag; Eltrombopag Glucuronide (M2); Eltrombopag M3 (Glucuronide Conjugate); Eltrombopag M4 (Glucuronide Conjugate); Estradiol c; 17beta-estradiol 3-glucosiduronic acid; Estriol c; 16-Glucuronide-estriol; Estrone cytosol; estrone 3-glucosiduronic acid; Ethanolamine; ethanesulfonate; Ethanol; Ezetimibe; Ezetimibe Glucuronide; formaldehyde; 5-Fluorocytosine; Fe2+; Fe3+; Ferrichrome; Folate; Formate; D-Fructose; D-Fructuronate; L-Fucose 1-phosphate; Fumarate; fluvastatin; fluvstatin-glucuronide; des-isopropyl-dihydro-fluvastatin-tetranor; des-isopropyl-dihydro-fluvastatin-tetranor-glucuronide; D-Glucose 6-phosphate; D-Galactose; D-Galactarate; D-Galactonate; galactitol; D-Galacturonate; D-Glucosamine; gamma-butyrobetaine; glycocholate; glucuronide-conjugate of 3-methoxy-acetaminophen; D-glucose; D-gluconate; D-glucarate(2-); D-glucuronate; L-glutamine; Galantamine; Galantamine Glucuronide; L-glutamate; Glycine; Glycyl-L-asparagine; Glycyl-L-aspartate; glycine betaine; Glycerol; Glycerol 3-phosphate; glycolate; Gly-Cys; Glycyl-L-glutamine; Glycyl-L-glutamate; Glycylleucine; Glycyl-L-methionine.
Boundary reactions, extracellular space, both ways: Glycylphenylalanine; Glycylproline; Glycyl-L-tyrosine; Gemfibrozil; Gemfibrozil 1-O-Beta-Glucuronide; Gemfibrozil M1 (4-Ring Hydroxylated Metabolite); Gemfibrozil M2 (Benzyl Alcohol Metabolite); Gemfibrozil M3 (Benzoic Acid Metabolite); M3 Glucuronide; M2 Glucuronide; M1 Glucuronide; Guanosine; glucuronide-thiomethyl-acetaminophen conjugate; proton; Hydrogen; Water; Hexadecanoate (n-C16:0); hexanesulfonate; Hg2+; L-histidine; Hesperetin; Hesperetin 3,7-Diglucuronide; Hesperetin 3-O-Glucuronide (Aglycone Of Hesperidin); Hesperetin 3-O-Sulfate; Hesperetin 3-O-Glucuronide 7-Sulfate; Hesperetin 7-O-Glucuronide (Aglycone Of Hesperidin); Hesperetin 7-O-Sulfate; Hesperetin 7-O-Glucuronide 3-Sulfate; Hypoxanthine; ibuprofen-S; ibuprofen acyl glucuronide; L-Idonate; L-isoleucine; Indomethacin; Indomethacin Glucuronide; indole-3-acetate; Indole; Inosine; Indinavir; Indanyl Glucuronide M1; Isethionic acid; Isosorbide 5-Mononitrate; Isosorbide 5-Mononitrate 2-Beta-D-Glucuronide; potassium; Ketoprofen (2-(3-Benzoylphenyl)Propionic Acid); Ketoprofen Glucuronide; D-lactate; L-lactate; Lactulose; Lactose; L-leucine; Losartan-E3174/ losartan-M6; Losartan; Losartan-N1-glucuronide; Losartan-M4 (glucuronide derivative); Losartan-N2-glucuronide / Losartan-M7; L-lysine; L-malate; Maltose; Maltohexaose; maltotriose; D-Mannose; D-Mannose 6-phosphate; mannotriose (beta-1,4); Midazolam; Midazolam Glucuronide; Midazolam-Glucuronide; Melibiose; methanol; D-Methionine; L-methionine; L-methionyl-L-alanine; L-methionine-R-sulfoxide; L-Methionine Sulfoxide; magnesium; Misonidazole; Misonidazole Glucuronide; Mn2+; D-Mannitol; 3-(n-Morpholino)Propanesulfonic Acid; Menaquinone 7; Menaquinone 8; Morphine; Morphine 3-Glucuronide; Morphine 6-Glucuronide; methanesulfonate; Metronidazole; Metronidazole Beta-D-Glucuronide; Sodium; Nicotinate; Nicotinamide; Nitrosochloramphenicol; Ammonium; NMN; Nitrite; Nitrate; Nisoldipine (M5); Nisoldipine (M5) Glucuronide; Norverapamil; Norverapamil Glucuronide; Nitrazepam, Benzalin, Neozepam; O2; octadecanoate (n-C18:0); O-Desmethylepigalantamine; O-Desmethylepigalantamine Glucuronide; O-Desmethylgalantamine; O-Desmethylgalantamine Glucuronide; Etravarine Monohydroxylated (M1, M2, M3); Etravarine Monohydroxylated Glucuronide (M7); P-Hydroxyphenobarbital; Phenobarbital O-Glucuronide; Ornithine; oxalate(2-); phenylacetate; Lead; p-Cresol; L-phenylalanine; Protoheme; p-hydroxyphenylpropionic acid; 3-(3-Hydroxyphenyl)Propionate Glucuronide; Phenacetin Glucuronide; hydrogenphosphate; Pimelate; (R)-Pantothenate; Propionate; Diphosphate; Phenylpropanoate; L-proline; Probenecid; Probenecid Acyl Beta-D-Glucuronide; Prontosil; Prontosil Glucuronide; Propranolol; Propranolol Glucuronide; Paroxetine Mi; Paroxetine Mii; Paroxetine Mii Glucuronide; Paroxetine Mi Glucuronide; Putrescine; pitavastatin; pitavastatin-glucuronide; pravastatin; pravastatin glucuronide; Pyridoxamine; Pyridoxal; Pyridoxine; R406; Lactam N-Glucuronide Of R406; R529; Glucuronide R529.
Boundary reactions, extracellular space, both ways: R788 (Fostamatinib); Regorafenib; regorafenib-N-ß-glucuronide; Repaglinide; Repaglinide Acyl-Beta-D-Glucuronide; D-ribose; Riboflavin; SKF 104557 (N-Despropyl Ropinirole); SKF 104557 Carbamyl Glucuronide; SKF 96990; SKF 96990 Glucuronide; Hydroxy Ropinirole; SKF 89124 Glucuronide; rosuvastatin; rosuvastatin-glucuronide; Salicin; Sb-611855 (Intermediate Of M3); Sb_Y (Intermediate Of M4); D-glucitol; SCH 488128; SCH 57871; SCH 57871 Glucuronide; selenate; selenite; D-serine; L-serine; Nw 1689 (N-Dealkylated Safinamide); Nw 1689 Acyl Glucuronide; Sulfathiazole; Sulfathiazole Glucuronide; Siroheme; simvastatin-acyl-glucuronide; 2-Sulfamoylacetylphenol; 2-Sulfamoylacetylphenol Glucuronide; simvastatin dihydroxy acid form; SN-38; SN38 glucuronide; sulfate; Spermidine; Sulfinpyrazone; Sulfinpyrazone Glucuronide; Sulfinpyrazone Sulfone; Sulfinpyrazone Sulfone Glucuronide; Sitagliptin; Sitagliptin M3 (Ether Glucuronide Conjugate Of A Hydroxylated Derivative); Sitagliptin M4 (N-Carbomyl Glucuronide Conjugate); Stachyose; Succinate; Sucrose; sulfoacetate; D-Tagaturonate; N-(2-Methyl-3-Chlorophenyl)-Anthranilic Acid; Taurine; taurocholate; taurochenodeoxycholate; Taurodeoxycholic acid; Troglitazone; Troglitazone Glucuronide; 5,6,7,8-Tetrahydrofolate; Thiamin; L-threonine; thiomethyl-sulphoxide-conjugate-acetaminophen; Thymidine; Tolfenamic Acid; Tolfenamic Acid 1A; Tolfenamic Acid 1B; Tolfenamic Acid 1X; Tolfenamic Acid 2; Tolfenamic Acid 2A; Tolfenamic Acid 3; Tolfenamic Acid 4; N-(2-Hydroxymethyl-3-Chlorophenyl)-Anthranilic Acid; N-(2-Hydroxymethyl-3-Chloro-4-Hydroxyphenyl)-Anthranilic Acid; N-(2-Formyl-3-Chlorophenyl) Anthranilic Acid; N-(2-Methyl-3- Chloro-4-Hydroxyphenyl)-Anthranilic Acid; Tolfenamic Acid M4A; N-(2-Methyl-3-Chloro-5-Hydroxyphenyl)-Anthranilic Acid; Tolfenamic Acid M5A; Tolfenamic Acid M5B; N-(2-Carboxy-3-Chlorophenyl)-Anthranilic Acid; N-(2-Methyl-3-Chloro-4-Metoxyphenyl)-Anthranilic Acid; Telmisartan; Telmisartan Glucuronide; trimethylamine; thiomethyl-conjugate-acetaminophen; Trimethylamine N-oxide; Tolcapone; Tolcapone N-Acetyl Amino Metabolite; Tolcapone N-Acetyl Amino Glucuronide; Tolcapone Amine Derivative; Tolcapone Amine Glucuronide; Tolcapone 3-Beta-D-Glucuronide; Tempol 1-O-Glucuronide And 4-O-Glucoside; Tempol 4-O-Glucoside; Tempol 4-O-Glucuronide; Tempol Hydroxylamine; Trehalose; L-tryptophan; thiomethyl-sulphoxide-acetaminophen-glucuronide; thiosulfate(2-); tetradecanoate (n-C14:0); L-tyrosine; uracil; Uridine; L-valine; Xanthine; aldehydo-D-xylose; Zinc.

Genes: WP_001281242.1, BE02_RS10235, BE02_RS19660, BE02_RS02325, WP_001437686.1, BE02_RS14420, BE02_RS18395, WP_000918849.1, BE02_RS06010, WP_000833629.1, BE02_RS02895, WP_000072067.1, BE02_RS06190, BE02_RS09440, BE02_RS02880, WP_000059111.1, BE02_RS02885, BE02_RS15485, WP_000126662.1, BE02_RS00805, BE02_RS01530, BE02_RS17675, BE02_RS06225, BE02_RS05400, BE02_RS04805, BE02_RS08955, BE02_RS04865, BE02_RS04765, BE02_RS19735, BE02_RS12090, BE02_RS04755, BE02_RS04835, BE02_RS08325, BE02_RS04780, BE02_RS04750, BE02_RS04910, WP_000004432.1, BE02_RS12860, BE02_RS04815, BE02_RS04515, BE02_RS01245, BE02_RS05395, BE02_RS15535, BE02_RS17665, BE02_RS04830, BE02_RS03225, BE02_RS04770, BE02_RS04825, BE02_RS19640, BE02_RS03620, BE02_RS04855, BE02_RS19240, BE02_RS0123375, BE02_RS04820, BE02_RS00010, BE02_RS04760, BE02_RS04715, BE02_RS08310, BE02_RS21125, BE02_RS09485, BE02_RS16465, BE02_RS04880, BE02_RS04800, BE02_RS12875, BE02_RS00015, BE02_RS04840, BE02_RS13465, BE02_RS04870, BE02_RS04790, BE02_RS01250, BE02_RS04720, BE02_RS04845, BE02_RS01525, BE02_RS19235, BE02_RS12870, BE02_RS18140, BE02_RS05195, BE02_RS10810, BE02_RS03615, BE02_RS06015, BE02_RS12855, BE02_RS08020, BE02_RS00020, BE02_RS03220, BE02_RS01255, BE02_RS04785, BE02_RS0121710, BE02_RS20440, BE02_RS12040, BE02_RS04795, BE02_RS05495, BE02_RS04860, BE02_RS04775, BE02_RS04810, BE02_RS07080, BE02_RS00480, BE02_RS12865, BE02_RS16280, BE02_RS02875, BE02_RS05200, BE02_RS01235, WP_001031057.1, BE02_RS05475, BE02_RS01240, BE02_RS04875, BE02_RS08320, BE02_RS06005, WP_000437371.1, BE02_RS06060, BE02_RS09785, BE02_RS08700, BE02_RS02870, WP_000239730.1